# Cardiolipin Biosynthesis CL(i-12:0/a-13:0/a-17:0/a-17:0)[rac] (SMP0542041)

Organism: Bos taurus
Category: Metabolite Pathway / Metabolic
Propagated by homology from SMP0356670

## Description
Cardiolipin (CL) is an important component of the inner mitochondrial membrane where it constitutes about 20% of the total lipid composition. It is essential for the optimal function of numerous enzymes that are involved in mitochondrial energy metabolism (Wikipedia). Cardiolipin biosynthesis occurs mainly in the mitochondria, but there also exists an alternative synthesis route for CDP-diacylglycerol that takes place in the endoplasmic reticulum. This second route may supplement this pathway. All membrane-localized enzymes are coloured dark green in the image. First, dihydroxyacetone phosphate (or glycerone phosphate) from glycolysis is used by the cytosolic enzyme glycerol-3-phosphate dehydrogenase [NAD(+)] to synthesize sn-glycerol 3-phosphate. Second, the mitochondrial outer membrane enzyme glycerol-3-phosphate acyltransferase esterifies an acyl-group to the sn-1 position of sn-glycerol 3-phosphate to form 1-acyl-sn-glycerol 3-phosphate (lysophosphatidic acid or LPA). Third, the enzyme 1-acyl-sn-glycerol-3-phosphate acyltransferase converts LPA into phosphatidic acid (PA or 1,2-diacyl-sn-glycerol 3-phosphate) by esterifying an acyl-group to the sn-2 position of the glycerol backbone. PA is then transferred to the inner mitochondrial membrane to continue cardiolipin synthesis. Fourth, magnesium-dependent phosphatidate cytidylyltransferase catalyzes the conversion of PA into CDP-diacylglycerol. Fifth, CDP-diacylglycerol--glycerol-3-phosphate 3-phosphatidyltransferase synthesizes phosphatidylglycerophosphate (PGP). Sixth, phosphatidylglycerophosphatase and protein-tyrosine phosphatase dephosphorylates PGP to form phosphatidylglycerol (PG). Last, cardiolipin synthase catalyzes the synthesis of cardiolipin by transferring a phosphatidyl group from a second CDP-diacylglycerol to PG. It requires a divalent metal cation cofactor.

## Reactions among these elements
1. Dihydroxyacetone phosphate + NADH => Glycerol 3-phosphate + NAD; catalysed by Glycerol-3-phosphate dehydrogenase [NAD(+)], cytoplasmic (GPD1)
2. Isododecanoyl-CoA + Glycerol 3-phosphate => Coenzyme A + LysoPA(i-12:0/0:0); catalysed by Glycerol-3-phosphate acyltransferase
3. LysoPA(i-12:0/0:0) + Anteisotridecanoyl-CoA => PA(i-12:0/a-13:0) + Coenzyme A; catalysed by 1-Acyl-sn-glycerol-3-phosphate acyltransferase epsilon
4. Cytidine triphosphate + PA(i-12:0/a-13:0) => Pyrophosphate + CDP-DG(i-12:0/a-13:0); catalysed by Phosphatidate cytidylyltransferase 2
5. CDP-DG(i-12:0/a-13:0) + Glycerol 3-phosphate => PGP(i-12:0/a-13:0) + Cytidine monophosphate; catalysed by CDP-diacylglycerol--glycerol-3-phosphate 3-phosphatidyltransferase, mitochondrial

## Proteins
Glycerol-3-phosphate dehydrogenase [NAD(+)], cytoplasmic (GPD1, Q5EA88); Glycerol-3-phosphate dehydrogenase [NAD(+)], cytoplasmic (GPD1, Q2HJE6); Phosphatidate cytidylyltransferase 2 (CDS2, A0JNC1); CDP-diacylglycerol--glycerol-3-phosphate 3-phosphatidyltransferase, mitochondrial (PGS1, Q2KJ28); Glycerol-3-phosphate acyltransferase; 1-Acyl-sn-glycerol-3-phosphate acyltransferase epsilon; Phosphatidylglycerophosphatase and protein-tyrosine phosphatase 1; Cardiolipin synthase

## Genes in the diagram
GPAM, AGPAT4, PTPMT1, CRLS1

## Metabolites
Anteisotridecanoyl-CoA; CDP-DG(a-17:0/a-17:0); CDP-DG(i-12:0/a-13:0); Coenzyme A; Cytidine monophosphate; Cytidine triphosphate; Dihydroxyacetone phosphate; Glycerol 3-phosphate; Hydrogen Ion; Isododecanoyl-CoA; LysoPA(i-12:0/0:0); NAD; NADH; PA(i-12:0/a-13:0); PG(16:0/16:0); PGP(i-12:0/a-13:0); Phosphate; Pyrophosphate; Water

## References
PMID 16305752, PMID 16276094, PMID 19393038